Bifidobacterium_12 (cgj-tang/MAMBO_MCMC_run): Cysteine and methionine metabolism
Organism: an organism or community that the file does not name
9 reactions and 8 genes.
The model file names no subsystems; reactions are grouped by the subsystem or pathway that their identifiers have in BiGG, VMH, KEGG or MetaCyc, so a group may be only a fragment of its pathway.

1. O-Acetyl-L-homoserine acetate-lyase (adding methanethiol) (rxn06078_c0)
   H2S2O3 + O-Acetyl-L-homoserine + trdrd -> Acetate + Sulfite + Homocysteine + trdox  (cytosol_0)
   Genes: (kb|g.1371.peg.1107) or (kb|g.1371.peg.1060)

2. 5-Methyltetrahydropteroyltri-L-glutamate:L-homocysteine (rxn03052_c0), EC 2.1.1.14
   Homocysteine + 5-Methyltetrahydropteroyltri-L-glutamate <-> L-Methionine + Tetrahydropteroyltri-L-glutamate  (cytosol_0)
   Genes: kb|g.1371.peg.122

3. ATP:L-methione S-adenosyltransferase (rxn00126_c0), EC 2.5.1.6
   H2O + ATP + L-Methionine -> Phosphate + PPi + S-Adenosyl-L-methionine  (cytosol_0)
   Genes: kb|g.1371.peg.1177

4. S-Adenosyl-L-homocysteine homocysteinylribohydrolase (rxn00143_c0), EC 3.2.2.9
   H2O + S-Adenosyl-homocysteine <-> Adenine + S-Ribosylhomocysteine  (cytosol_0)
   Genes: (kb|g.1371.peg.1311) and (kb|g.1371.peg.1311)

5. Methylthioadenosine methylthioribohydrolase (rxn01021_c0), EC 3.2.2.16, 3.2.2.9
   H2O + 5-Methylthioadenosine <-> Adenine + 5-Methylthio-D-ribose  (cytosol_0)
   Genes: (kb|g.1371.peg.1311) and (kb|g.1371.peg.1311)

6. Succinyl-CoA:L-homoserine O-succinyltransferase (rxn01304_c0), EC 2.3.1.46
   Succinyl-CoA + L-Homoserine -> CoA + O-Succinyl-L-homoserine  (cytosol_0)
   Genes: kb|g.1371.peg.672

7. O-Succinyl-L-homoserine succinate-lyase (adding cysteine) (rxn05957_c0), EC 2.5.1.-, 2.5.1.48
   H2S + O-Succinyl-L-homoserine -> Succinate + H+ + Homocysteine  (cytosol_0)
   Genes: (kb|g.1371.peg.1107) or (kb|g.1371.peg.1060)

8. L-Cysteine L-homocysteine-lyase (deaminating) (rxn00566_c0), EC 4.1.99.1, 4.4.1.1, 4.4.1.28
   H2O + L-Cysteine -> NH3 + Pyruvate + H2S  (cytosol_0)
   Genes: (kb|g.1371.peg.1968) or (kb|g.1371.peg.1094)

9. O-Acetyl-L-homoserine acetate-lyase (adding methanethiol) (rxn00952_c0), EC 2.5.1.49, 4.2.99.10
   H2S + O-Acetyl-L-homoserine -> Acetate + H+ + Homocysteine  (cytosol_0)
   Genes: (kb|g.1371.peg.1107) or (kb|g.1371.peg.1060)